porphyrin and chlorophyll metabolism in Arabidopsis thaliana
Subsystem of Model Exported from COBRA Toolbox (emilpaulitz/PCM), a genome-scale metabolic model of Arabidopsis thaliana. It holds 30 reactions and 39 genes.

- NADPH + Divinyl chlorophyllide a ⇌ NADP+ + H+, proton + Chlorophyllide a in the chloroplast. chlorophyllide-a:NADP+ oxidoreductase (EC 1.3.1.75), encoded by LOC101247061.
- NADP+ + Chlorophyllide a ⇌ NADPH + H+, proton + Protochlorophyllide in the chloroplast. Chlorophyllide-a:NADP+ 7,8-oxidoreductase (EC 1.3.1.33), encoded by LOC101244717 or LOC101248079 or POR2 or lcl_NC_015447.3_prot_NP_001304903.1_242 or lcl_NC_015449.3_prot_XP_004251852.1_694.
- NADPH + H+, proton + L-Glutamyl-tRNA(Glu) ⇌ NADP+ + tRNA(Glu) + S-4-Amino-5-oxopentanoate in the chloroplast. L-glutamate-semialdehyde: NADP+ oxidoreductase(L-glutamyl-tRNA(Glu)-forming) (EC 1.2.1.70), encoded by LOC101252440 or LOC101266935.
- S-4-Amino-5-oxopentanoate → 5-Aminolevulinate in the chloroplast. (S)-4-Amino-5-oxopentanoate 4,5-aminomutase (EC 5.4.3.8), encoded by GSA-AT or lcl_NC_015441.3_prot_NP_001234690.2_482.
- 2 5-Aminolevulinate → 2 H2O, water + H+, proton + Porphobilinogen in the chloroplast. porphobilinogen synthase (EC 4.2.1.24), encoded by LOC101246744 or lcl_NC_015445.3_prot_XP_004245301.1_1576 or lcl_NC_015445.3_prot_XP_010325190.1_1577.
- H2O, water + 4 Porphobilinogen → 4 Ammonia + Hydroxymethylbilane in the chloroplast. uroporphyrinogen I synthetase d0 (EC 2.5.1.61), encoded by LOC101257684.
- Hydroxymethylbilane ⇌ H2O, water + Uroporphyrinogen_III in the chloroplast. URO-synthase_d0 (EC 4.2.1.75), no gene assigned.
- H2O, water + Adenosine 5-triphosphate + Magnesium_cation + Protoporphyrin ⇌ Adenosine 5-diphosphate + Orthophosphate + 3 H+, proton + Magnesium_protoporphyrin in the chloroplast. Mg-protoporphyrin IX magnesio-lyase d0 (EC 6.6.1.1), encoded by (lcl_NC_015441.3_prot_XP_004236627.1_869 and CHLI1 and lcl_NC_015441.3_prot_XP_004236610.1_899) or (lcl_NC_015441.3_prot_XP_004236627.1_869 and lcl_NC_015441.3_prot_XP_004236610.1_899 and lcl_NC_015447.3_prot_XP_004248139.1_471).
- NADP+ + Divinyl chlorophyllide a ⇌ NADPH + 3 H+, proton + Divinylprotochlorophyllide in the chloroplast. chlorophyllide-a:NADP+ 7,8-oxidoreductase (EC 1.3.1.33), encoded by LOC101244717 or LOC101248079 or POR2 or lcl_NC_015447.3_prot_NP_001304903.1_242 or lcl_NC_015449.3_prot_XP_004251852.1_694.
- NADPH + H+, proton + Divinylprotochlorophyllide → NADP+ + Protochlorophyllide in the chloroplast. chlorophyllide-a:NADP+ oxidoreductase (EC 1.3.1.75), encoded by LOC101247061.
- NADPH + O2, oxygen + H+, proton + Chlorophyllide a → H2O, water + NADP+ + 7(1)-Hydroxychlorophyllide_a in the chloroplast. chlorophyllide-a,NADPH:oxygen 7(1)-oxidoreductase (hydroxylating) (EC 1.14.13.122), encoded by LOC101261422.
- 2 H+, proton + 2 Reduced ferredoxin + 7(1)-Hydroxychlorophyll_a ⇌ H2O, water + 2 Oxidized ferredoxin + [PR010401] Chlorophyll_a in the chloroplast. 7-hydroxymethyl chlorophyll a reductase (EC 1.17.7.2), encoded by lcl_NC_015446.3_prot_NP_001309778.1_2322.
- O2, oxygen + 4 H+, proton + 4 Fe2+ ⇌ 2 H2O, water + 4 Fe3+ in the chloroplast. Fe(II):oxygen oxidoreductase; (EC 1.16.3.1), encoded by FER4 or FER1 or FER2 or FER3.
- H+, proton + Chlorophyllide a + [PR010401] Phytyl_diphosphate ⇌ Diphosphate, Pyrophosphate + [PR010401] Chlorophyll_a in the chloroplast. chlorophyll synthase (EC 2.5.1.62), encoded by LOC101246752 or lcl_NC_015446.3_prot_XP_004246318.1_863.
- 2 H+, proton + [PR010401] Phytyl_diphosphate + Chlorophyllide_b ⇌ Diphosphate, Pyrophosphate + [PR010401] Chlorophyll_b in the chloroplast. chlorophyll synthase (EC 2.5.1.62), encoded by LOC101246752 or lcl_NC_015446.3_prot_XP_004246318.1_863.
- NAD+ + 7(1)-Hydroxychlorophyll_a ⇌ NADH + [PR010401] Chlorophyll_b in the chloroplast. chlorophyllide b reductase d0 (EC 1.1.1.294), encoded by LOC101247221.
- NADP+ + 7(1)-Hydroxychlorophyll_a ⇌ NADPH + [PR010401] Chlorophyll_b in the chloroplast. chlorophyllide b reductase d0 (EC 1.1.1.294), encoded by LOC101247221.
- NADPH + O2, oxygen + H+, proton + 7(1)-Hydroxychlorophyllide_a → 2 H2O, water + NADP+ + Chlorophyllide_b in the chloroplast. 7(1)-hydroxychlorophyllide-a,NADPH:oxygen 7(1)-oxidoreductase (EC 1.14.13.122), encoded by LOC101261422.
- NAD+ + 7(1)-Hydroxychlorophyllide_a ⇌ NADH + H+, proton + Chlorophyllide_b in the chloroplast. chlorophyllide b reductase d0 (EC 1.1.1.294), encoded by LOC101247221.
- 2 NADPH + 2 O2, oxygen + 2 H+, proton + Chlorophyllide a → 3 H2O, water + 2 NADP+ + Chlorophyllide_b in the chloroplast. chlorophyllide-a oxygenase (EC 1.14.13.122), encoded by LOC101261422.
- NADP+ + 7(1)-Hydroxychlorophyllide_a ⇌ NADPH + H+, proton + Chlorophyllide_b in the chloroplast. chlorophyllide b reductase d0 (EC 1.1.1.294), encoded by LOC101247221.
- 4 H+, proton + Uroporphyrinogen_III → 4 CO2, carbon dioxide + Coproporphyrinogen_III in the chloroplast. uroporphyrinogen III decarboxylase d0 (EC 4.1.1.37), encoded by LOC101250511 or LOC101260578 or lcl_NC_015443.3_prot_XP_004240850.1_767 or lcl_NC_015447.3_prot_XP_025883526.1_296.
- O2, oxygen + 2 H+, proton + Coproporphyrinogen_III → 2 H2O, water + 2 CO2, carbon dioxide + Protoporphyrinogen_IX in the chloroplast. coproporphyrinogen III oxidase d0 (EC 1.3.3.3), encoded by LOC101260673 or lcl_NC_015447.3_prot_XP_004248412.1_19.
- 3 O2, oxygen + Protoporphyrinogen_IX → 3 Hydrogen peroxide + Protoporphyrin in the chloroplast. protoporphyrinogen-IX:oxygen oxidoreductase (EC 1.3.3.4), encoded by LOC101259974.
- Protoporphyrin + Fe2+ ⇌ 2 H+, proton + Heme in the chloroplast. protoheme ferro-lyase (protoporphyrin-forming) (EC 4.98.1.1), encoded by FC1 or FC2.
- NADPH + O2, oxygen + H+, proton + Magnesium protoporphyrin monomethyl ester → H2O, water + NADP+ + 13(1)-Hydroxy-magnesium-protoporphyrin IX 13-monomethyl ester in the chloroplast. magnesium-protoporphyrin IX monomethyl ester (oxidative) cyclase (EC 1.14.13.81), encoded by LOC101257518 or lcl_NC_015447.3_prot_NP_001332768.1_1540.
- NADPH + O2, oxygen + H+, proton + 13(1)-Hydroxy-magnesium-protoporphyrin IX 13-monomethyl ester → 2 H2O, water + NADP+ + 13(1)-Oxo-magnesium-protoporphyrin IX 13-monomethyl ester in the chloroplast. magnesium-protoporphyrin IX monomethyl ester (oxidative) cyclase (EC 1.14.13.81), encoded by LOC101257518 or lcl_NC_015447.3_prot_NP_001332768.1_1540.
- NADPH + O2, oxygen + 13(1)-Oxo-magnesium-protoporphyrin IX 13-monomethyl ester → 2 H2O, water + NADP+ + Divinylprotochlorophyllide in the chloroplast. magnesium-protoporphyrin IX monomethyl ester (oxidative) cyclase (EC 1.14.13.81), encoded by LOC101257518 or lcl_NC_015447.3_prot_NP_001332768.1_1540.
- S-Adenosylmethionine + Magnesium_protoporphyrin ⇌ Adenosylhomocysteine + Magnesium protoporphyrin monomethyl ester in the chloroplast. S-adenosyl-L-methionine:magnesium-protoporphyrin-IX O-methyltransferase (EC 2.1.1.11), encoded by LOC101267302.
- Adenosine 5-triphosphate + Glutamate + tRNA(Glu) → Diphosphate, Pyrophosphate + Adenosine 5-monophosphate + L-Glutamyl-tRNA(Glu) in the chloroplast. glutamate-tRNA synthetase (EC 6.1.1.17), no gene assigned.

Genes: GSA-AT, lcl_NC_015441.3_prot_NP_001234690.2_482, LOC101259974, LOC101244717, LOC101248079, POR2, lcl_NC_015447.3_prot_NP_001304903.1_242, lcl_NC_015449.3_prot_XP_004251852.1_694, LOC101252440, LOC101266935, LOC101267302, LOC101247061, LOC101261422, LOC101246744, lcl_NC_015445.3_prot_XP_004245301.1_1576, lcl_NC_015445.3_prot_XP_010325190.1_1577, LOC101257684, LOC101250511, LOC101260578, lcl_NC_015443.3_prot_XP_004240850.1_767, lcl_NC_015447.3_prot_XP_025883526.1_296, LOC101260673, lcl_NC_015447.3_prot_XP_004248412.1_19, lcl_NC_015441.3_prot_XP_004236627.1_869, CHLI1, lcl_NC_015441.3_prot_XP_004236610.1_899, lcl_NC_015447.3_prot_XP_004248139.1_471, LOC101257518, lcl_NC_015447.3_prot_NP_001332768.1_1540, LOC101246752, lcl_NC_015446.3_prot_XP_004246318.1_863, LOC101247221, lcl_NC_015446.3_prot_NP_001309778.1_2322, FER4, FER1, FER2, FER3, FC1, FC2